Purine metabolism in Johnsonella ignava ATCC 51276
Subsystem of EMBL GEMs Johnsonella ignava ATCC 51276, a genome-scale metabolic model of Johnsonella ignava ATCC 51276. It holds 3 reactions.
The model file names no subsystems; reactions are grouped by the subsystem or pathway that their identifiers have in BiGG, VMH, KEGG or MetaCyc, so a group may be only a fragment of its pathway.

- Allantoin [extracellular space] + H+ [extracellular space] <=> Allantoin [cytosol] + H+ [cytosol]. Allantoin transport in via proton symport, no gene assigned.
- ATP + Deoxyadenosine => ADP + DAMP + H+ in the cytosol. Deoxyadenosine kinase (EC 2.7.1.76), no gene assigned.
- ATP + Deoxyguanosine => ADP + DGMP + H+ in the cytosol. Deoxyguanosine kinase (EC 2.7.1.113, 2.7.1.145, 2.7.1.74), no gene assigned.